Ribosome - Polynucleobacter sp. KF022
KEGG pathway polk03010
Organism: Polynucleobacter sp. KF022 (Prokaryotes > Bacteria > Betaproteobacteria > Polynucleobacter)
The steps and any description are KEGG's general ones. This genome's genes are matched to them by orthology.
Only part of this genome's gene assignments is listed here.
Class: Genetic Information Processing > Translation

[Genes]
rplA (PKF022_00400): large subunit ribosomal protein L1 [K02863]
rplK (PKF022_00390): large subunit ribosomal protein L11 [K02867]
rplN (PKF022_00600): large subunit ribosomal protein L14 [K02874]
rplO (PKF022_00690): large subunit ribosomal protein L15 [K02876]
rplP (PKF022_00570): large subunit ribosomal protein L16 [K02878]
rplQ (PKF022_00760): large subunit ribosomal protein L17 [K02879]
rplR (PKF022_00660): large subunit ribosomal protein L18 [K02881]
rplB (PKF022_00530): large subunit ribosomal protein L2 [K02886]
rplT (PKF022_08570): large subunit ribosomal protein L20 [K02887]
rplU (PKF022_02000): large subunit ribosomal protein L21 [K02888]
rplV (PKF022_00550): large subunit ribosomal protein L22 [K02890]
rplW (PKF022_00520): large subunit ribosomal protein L23 [K02892]
rplX (PKF022_00610): large subunit ribosomal protein L24 [K02895]
rplY (PKF022_17210): large subunit ribosomal protein L25 [K02897]
rpmA (PKF022_02010): large subunit ribosomal protein L27 [K02899]
rpmB (PKF022_15470): large subunit ribosomal protein L28 [K02902]
rpmC (PKF022_00580): large subunit ribosomal protein L29 [K02904]
rplC (PKF022_00500): large subunit ribosomal protein L3 [K02906]
rpmD (PKF022_00680): large subunit ribosomal protein L30 [K02907]
rpmE2 (PKF022_06940): large subunit ribosomal protein L31 [K02909]
rpmF (PKF022_04300): large subunit ribosomal protein L32 [K02911]
rpmG (PKF022_15480): large subunit ribosomal protein L33 [K02913]
rpmH (PKF022_18630): large subunit ribosomal protein L34 [K02914]
rpmI (PKF022_08560): large subunit ribosomal protein L35 [K02916]
rplE (PKF022_00620): large subunit ribosomal protein L5 [K02931]
rplL (PKF022_00420): large subunit ribosomal protein L7/L12 [K02935]
rplI (PKF022_04570): large subunit ribosomal protein L9 [K02939]
rpsA (PKF022_13680): small subunit ribosomal protein S1 [K02945]
rpsK (PKF022_00730): small subunit ribosomal protein S11 [K02948]
rpsM (PKF022_00720): small subunit ribosomal protein S13 [K02952]
rpsN (PKF022_00630): small subunit ribosomal protein S14 [K02954]
rpsO (PKF022_10430): small subunit ribosomal protein S15 [K02956]
rpsP (PKF022_13480): small subunit ribosomal protein S16 [K02959]
rpsQ (PKF022_00590): small subunit ribosomal protein S17 [K02961]
rpsR (PKF022_04560): small subunit ribosomal protein S18 [K02963]
rpsS (PKF022_00540): small subunit ribosomal protein S19 [K02965]
rpsB (PKF022_05630): small subunit ribosomal protein S2 [K02967]
rpsU2 (PKF022_15140): small subunit ribosomal protein S21 [K02970]
rpsC (PKF022_00560): small subunit ribosomal protein S3 [K02982]
rpsD (PKF022_00740): small subunit ribosomal protein S4 [K02986]
rpsE (PKF022_00670): small subunit ribosomal protein S5 [K02988]
rpsF (PKF022_04540): small subunit ribosomal protein S6 [K02990]
rpsG (PKF022_00460): small subunit ribosomal protein S7 [K02992]
rpsH (PKF022_00640): small subunit ribosomal protein S8 [K02994]
rpsI (PKF022_16850): small subunit ribosomal protein S9 [K02996]
